Shewanella_baltica_S15_bc12__testmultiplegenomes_RAST_fbamodel_SEED_model (TheMEMOLab/SalmonMicrobialGenomeAtlas_SMGA): Reactions with no subsystem (part 2 of 3)
Organism: Shewanella baltica
302 reactions and 255 genes.

- H2O + 2-octadecanoyl-sn-glycerol 3-phosphate <-> 2 H+ + Glycerol-3-phosphate + ocdca in the cytosol_0. Lysophospholipase L2 (2-acylglycerophosphotidate, n-C18:0) (EC 3.1.1.5), encoded by Shewanella_baltica_S15_bc12__testmultiplegenomes.RAST.CDS.4694.
- Glycerol-3-phosphate + fa3coa -> CoA + 1-isopentadecanoyl-sn-glycerol 3-phosphate in the cytosol_0. isopentadecanoyl-glycerol-3-phosphate O-acyltransferase (EC 2.3.1.15), encoded by Shewanella_baltica_S15_bc12__testmultiplegenomes.RAST.CDS.4513.
- H2O + 1-octadecanoyl-sn-glycerol 3-phosphate <-> H+ + Glycerol-3-phosphate + ocdca in the cytosol_0. Lysophospholipase L1 (2-acylglycerophosphotidate, n-C18:0) (periplasm) (EC 3.1.1.5), encoded by Shewanella_baltica_S15_bc12__testmultiplegenomes.RAST.CDS.4694.
- Glycerol-3-phosphate + CDP-1,2-diisohexadecanoylglycerol <-> CMP + Diisohexadecanoylphosphatidylglycerophosphate in the cytosol_0. isohexadecanoyl-CDPdiacylglycerol:sn-glycerol-3-phosphate 3-phosphatidyltransferase (EC 2.7.8.5), encoded by Shewanella_baltica_S15_bc12__testmultiplegenomes.RAST.CDS.2675.
- H2O + Diisohexadecanoylphosphatidylglycerophosphate -> Phosphate + H+ + Diisohexadecanoylphosphatidylglycerol in the cytosol_0. isohexadecanoyl-Phosphatidylglycerophosphate phosphohydrolase (EC 3.1.3.27), encoded by Shewanella_baltica_S15_bc12__testmultiplegenomes.RAST.CDS.1164 or Shewanella_baltica_S15_bc12__testmultiplegenomes.RAST.CDS.359.
- H2O + 2-hexadec-9-enoyl-sn-glycerol 3-phosphate <-> 2 H+ + Glycerol-3-phosphate + hexadecenoate in the cytosol_0. Lysophospholipase L2 (2-acylglycerophosphotidate, n-C16:1) (EC 3.1.1.5), encoded by Shewanella_baltica_S15_bc12__testmultiplegenomes.RAST.CDS.4694.
- Glycerol-3-phosphate + CDP-1,2-dioctadecanoylglycerol <-> CMP + Phosphatidylglycerophosphate dioctadecanoyl in the cytosol_0. Phosphatidylglycerol synthase (n-C18:0) (EC 2.7.8.5), encoded by Shewanella_baltica_S15_bc12__testmultiplegenomes.RAST.CDS.2675.
- H2O + Phosphatidylglycerophosphate dioctadecanoyl -> Phosphate + H+ + Phosphatidylglycerol dioctadecanoyl in the cytosol_0. phosphatidylglycerol phosphate phosphatase (n-C18:0) (EC 3.1.3.27), encoded by Shewanella_baltica_S15_bc12__testmultiplegenomes.RAST.CDS.1164 or Shewanella_baltica_S15_bc12__testmultiplegenomes.RAST.CDS.359.
- Glycerol-3-phosphate + Myristoyl-ACP -> ACP + 1-tetradecanoyl-sn-glycerol 3-phosphate in the cytosol_0. glycerol-3-phosphate acyltransferase (C14:0) (EC 2.3.1.15), encoded by Shewanella_baltica_S15_bc12__testmultiplegenomes.RAST.CDS.4513.
- H+ + Myristoyl-ACP + 1-tetradecanoyl-sn-glycerol 3-phosphate -> ACP + 1,2-ditetradecanoyl-sn-glycerol 3-phosphate in the cytosol_0. 1-tetradecanoyl-sn-glycerol 3-phosphate O-acyltransferase (n-C14:0) (EC 2.3.1.51), encoded by Shewanella_baltica_S15_bc12__testmultiplegenomes.RAST.CDS.554.
- CTP + 1,2-ditetradecanoyl-sn-glycerol 3-phosphate -> PPi + H+ + CDP-1,2-ditetradecanoylglycerol in the cytosol_0. CDP-diacylglycerol synthetase (n-C14:0) (EC 2.7.7.41), encoded by Shewanella_baltica_S15_bc12__testmultiplegenomes.RAST.CDS.1477.
- L-Serine + CDP-1,2-ditetradecanoylglycerol -> CMP + 2 H+ + phosphatidylserine ditetradecanoyl in the cytosol_0. Phosphatidylserine syntase (n-C14:0) (EC 2.7.8.8), encoded by Shewanella_baltica_S15_bc12__testmultiplegenomes.RAST.CDS.3421 or Shewanella_baltica_S15_bc12__testmultiplegenomes.RAST.CDS.2359.
- 2 H+ + phosphatidylserine ditetradecanoyl -> CO2 + phosphatidylethanolamine ditetradecanoyl in the cytosol_0. Phosphatidylserine decarboxylase (n-C14:0) (EC 4.1.1.65), encoded by Shewanella_baltica_S15_bc12__testmultiplegenomes.RAST.CDS.575.
- Glycerol-3-phosphate + CDP-1,2-ditetradecanoylglycerol <-> CMP + Phosphatidylglycerophosphate ditetradecanoyl in the cytosol_0. Phosphatidylglycerol synthase (n-C14:0) (EC 2.7.8.5), encoded by Shewanella_baltica_S15_bc12__testmultiplegenomes.RAST.CDS.2675.
- H2O + Phosphatidylglycerophosphate ditetradecanoyl -> Phosphate + H+ + Phosphatidylglycerol ditetradecanoyl in the cytosol_0. phosphatidylglycerol phosphate phosphatase (n-C14:0) (EC 3.1.3.27), encoded by Shewanella_baltica_S15_bc12__testmultiplegenomes.RAST.CDS.1164 or Shewanella_baltica_S15_bc12__testmultiplegenomes.RAST.CDS.359.
- H2O + 1-tetradecanoyl-sn-glycerol 3-phosphate <-> H+ + Glycerol-3-phosphate + Myristic acid in the cytosol_0. Lysophospholipase L1 (2-acylglycerophosphotidate, n-C14:0) (periplasm) (EC 3.1.1.5), encoded by Shewanella_baltica_S15_bc12__testmultiplegenomes.RAST.CDS.4694.
- Glycerol-3-phosphate + fa1coa -> CoA + 1-isotetradecanoyl-sn-glycerol 3-phosphate in the cytosol_0. isotetradecanoyl-glycerol-3-phosphate O-acyltransferase (EC 2.3.1.15), encoded by Shewanella_baltica_S15_bc12__testmultiplegenomes.RAST.CDS.4513.
- Glycerol-3-phosphate + Myristoyl-CoA -> CoA + 1-tetradecanoyl-sn-glycerol 3-phosphate in the cytosol_0. myristoyl-glycerol-3-phosphate O-acyltransferase (EC 2.3.1.15), encoded by Shewanella_baltica_S15_bc12__testmultiplegenomes.RAST.CDS.4513.
- 2 H+ + Glycerol-3-phosphate + Octadecenoyl-ACP -> ACP + 1-octadec-11-enoyl-sn-glycerol 3-phosphate in the cytosol_0. glycerol-3-phosphate acyltransferase (C18:1) (EC 2.3.1.15), encoded by Shewanella_baltica_S15_bc12__testmultiplegenomes.RAST.CDS.4513.
- H+ + Octadecenoyl-ACP + 1-octadec-11-enoyl-sn-glycerol 3-phosphate -> ACP + 1,2-dioctadec-11-enoyl-sn-glycerol 3-phosphate in the cytosol_0. 1-octadec-7-enoyl-sn-glycerol 3-phosphate O-acyltransferase (n-C18:1) (EC 2.3.1.51), encoded by Shewanella_baltica_S15_bc12__testmultiplegenomes.RAST.CDS.554.
- ATP + 1,2-Diacyl-sn-glycerol dioctadec-11-enoyl <-> ADP + 1,2-dioctadec-11-enoyl-sn-glycerol 3-phosphate in the cytosol_0. diacylglycerol kinase (n-C18:1) (EC 2.7.1.107), encoded by Shewanella_baltica_S15_bc12__testmultiplegenomes.RAST.CDS.1958.
- CTP + 1,2-dioctadec-11-enoyl-sn-glycerol 3-phosphate -> PPi + H+ + CDP-1,2-dioctadec-11-enoylglycerol in the cytosol_0. CDP-diacylglycerol synthetase (n-C18:1) (EC 2.7.7.41), encoded by Shewanella_baltica_S15_bc12__testmultiplegenomes.RAST.CDS.1477.
- L-Serine + CDP-1,2-dioctadec-11-enoylglycerol -> CMP + 2 H+ + phosphatidylserine dioctadec-11-enoyl in the cytosol_0. Phosphatidylserine syntase (n-C18:1) (EC 2.7.8.8), encoded by Shewanella_baltica_S15_bc12__testmultiplegenomes.RAST.CDS.2359 or Shewanella_baltica_S15_bc12__testmultiplegenomes.RAST.CDS.3421.
- 2 H+ + phosphatidylserine dioctadec-11-enoyl -> CO2 + phosphatidylethanolamine dioctadec-11-enoyl in the cytosol_0. Phosphatidylserine decarboxylase (n-C18:1) (EC 4.1.1.65), encoded by Shewanella_baltica_S15_bc12__testmultiplegenomes.RAST.CDS.575.
- Glycerol-3-phosphate + CDP-1,2-ditetradec-7-enoylglycerol <-> CMP + Phosphatidylglycerophosphate ditetradec-7-enoyl in the cytosol_0. Phosphatidylglycerol synthase (n-C14:1) (EC 2.7.8.5), encoded by Shewanella_baltica_S15_bc12__testmultiplegenomes.RAST.CDS.2675.
- H2O + Phosphatidylglycerophosphate ditetradec-7-enoyl -> Phosphate + H+ + Phosphatidylglycerol ditetradec-7-enoyl in the cytosol_0. phosphatidylglycerol phosphate phosphatase (n-C14:1) (EC 3.1.3.27), encoded by Shewanella_baltica_S15_bc12__testmultiplegenomes.RAST.CDS.1164 or Shewanella_baltica_S15_bc12__testmultiplegenomes.RAST.CDS.359.
- H2O + 2-tetradecanoyl-sn-glycerol 3-phosphate <-> 2 H+ + Glycerol-3-phosphate + Myristic acid in the cytosol_0. Lysophospholipase L2 (2-acylglycerophosphotidate, n-C14:0) (EC 3.1.1.5), encoded by Shewanella_baltica_S15_bc12__testmultiplegenomes.RAST.CDS.4694.
- H2O + Glycerophosphoserine <-> L-Serine + H+ + Glycerol-3-phosphate in the cytosol_0. Glycerophosphodiester phosphodiesterase (Glycerophosphoserine) (EC 3.1.4.46), encoded by Shewanella_baltica_S15_bc12__testmultiplegenomes.RAST.CDS.714 or Shewanella_baltica_S15_bc12__testmultiplegenomes.RAST.CDS.572 or Shewanella_baltica_S15_bc12__testmultiplegenomes.RAST.CDS.95.
- L-Serine + CDP-1,2-diisohexadecanoylglycerol -> CMP + 2 H+ + Diisohexadecanoylphosphatidylserine in the cytosol_0. isohexadecanoyl-CDPdiacylglycerol-serine O-phosphatidyltransferase (EC 2.7.8.8), encoded by Shewanella_baltica_S15_bc12__testmultiplegenomes.RAST.CDS.3421 or Shewanella_baltica_S15_bc12__testmultiplegenomes.RAST.CDS.2359.
- 2 H+ + Diisohexadecanoylphosphatidylserine -> CO2 + Diisohexadecanoylphosphatidylethanolamine in the cytosol_0. isohexadecanoyl-phosphatidylserine decarboxylase (EC 4.1.1.65), encoded by Shewanella_baltica_S15_bc12__testmultiplegenomes.RAST.CDS.575.
- L-Serine + CDP-1,2-diisotetradecanoylglycerol -> CMP + 2 H+ + Diisotetradecanoylphosphatidylserine in the cytosol_0. isotetradecanoyl-CDPdiacylglycerol-serine O-phosphatidyltransferase (EC 2.7.8.8), encoded by Shewanella_baltica_S15_bc12__testmultiplegenomes.RAST.CDS.2359 or Shewanella_baltica_S15_bc12__testmultiplegenomes.RAST.CDS.3421.
- 2 H+ + Diisotetradecanoylphosphatidylserine -> CO2 + Diisotetradecanoylphosphatidylethanolamine in the cytosol_0. isotetradecanoyl-phosphatidylserine decarboxylase (EC 4.1.1.65), encoded by Shewanella_baltica_S15_bc12__testmultiplegenomes.RAST.CDS.575.
- L-Serine + CDP-1,2-dihexadec-9-enoylglycerol -> CMP + 2 H+ + phosphatidylserine dihexadec-9-enoyl in the cytosol_0. Phosphatidylserine syntase (n-C16:1) (EC 2.7.8.8), encoded by Shewanella_baltica_S15_bc12__testmultiplegenomes.RAST.CDS.2359 or Shewanella_baltica_S15_bc12__testmultiplegenomes.RAST.CDS.3421.
- 2 H+ + phosphatidylserine dihexadec-9-enoyl -> CO2 + phosphatidylethanolamine dihexadec-9enoyl in the cytosol_0. Phosphatidylserine decarboxylase (n-C16:1) (EC 4.1.1.65), encoded by Shewanella_baltica_S15_bc12__testmultiplegenomes.RAST.CDS.575.
- L-Serine + CDP-1,2-dianteisopentadecanoylglycerol -> CMP + 2 H+ + Dianteisopentadecanoylphosphatidylserine in the cytosol_0. anteisopentadecanoyl-CDPdiacylglycerol-serine O-phosphatidyltransferase (EC 2.7.8.8), encoded by Shewanella_baltica_S15_bc12__testmultiplegenomes.RAST.CDS.2359 or Shewanella_baltica_S15_bc12__testmultiplegenomes.RAST.CDS.3421.
- 2 H+ + Dianteisopentadecanoylphosphatidylserine -> CO2 + Dianteisopentadecanoylphosphatidylethanolamine in the cytosol_0. anteisopentadecanoyl-phosphatidylserine decarboxylase (EC 4.1.1.65), encoded by Shewanella_baltica_S15_bc12__testmultiplegenomes.RAST.CDS.575.
- L-Serine + CDP-1,2-dianteisoheptadecanoylglycerol -> CMP + 2 H+ + Dianteisoheptadecanoylphosphatidylserine in the cytosol_0. anteisoheptadecanoyl-CDPdiacylglycerol-serine O-phosphatidyltransferase (EC 2.7.8.8), encoded by Shewanella_baltica_S15_bc12__testmultiplegenomes.RAST.CDS.2359 or Shewanella_baltica_S15_bc12__testmultiplegenomes.RAST.CDS.3421.
- 2 H+ + Dianteisoheptadecanoylphosphatidylserine -> CO2 + Dianteisoheptadecanoylphosphatidylethanolamine in the cytosol_0. anteisoheptadecanoyl-phosphatidylserine decarboxylase (EC 4.1.1.65), encoded by Shewanella_baltica_S15_bc12__testmultiplegenomes.RAST.CDS.575.
- L-Serine + CDP-1,2-dioctadecanoylglycerol -> CMP + 2 H+ + phosphatidylserine dioctadecanoyl in the cytosol_0. Phosphatidylserine syntase (n-C18:0) (EC 2.7.8.8), encoded by Shewanella_baltica_S15_bc12__testmultiplegenomes.RAST.CDS.2359 or Shewanella_baltica_S15_bc12__testmultiplegenomes.RAST.CDS.3421.
- 2 H+ + phosphatidylserine dioctadecanoyl -> CO2 + phosphatidylethanolamine dioctadecanoyl in the cytosol_0. Phosphatidylserine decarboxylase (n-C18:0) (EC 4.1.1.65), encoded by Shewanella_baltica_S15_bc12__testmultiplegenomes.RAST.CDS.575.
- L-Serine + CDP-1,2-didodecanoylglycerol -> CMP + 2 H+ + phosphatidylserine didodecanoyl in the cytosol_0. Phosphatidylserine syntase (n-C12:0) (EC 2.7.8.8), encoded by Shewanella_baltica_S15_bc12__testmultiplegenomes.RAST.CDS.2359 or Shewanella_baltica_S15_bc12__testmultiplegenomes.RAST.CDS.3421.
- 2 H+ + phosphatidylserine didodecanoyl -> CO2 + phosphatidylethanolamine didodecanoyl in the cytosol_0. Phosphatidylserine decarboxylase (n-C12:0) (EC 4.1.1.65), encoded by Shewanella_baltica_S15_bc12__testmultiplegenomes.RAST.CDS.575.
- L-Serine + CDP-1,2-diisopentadecanoylglycerol -> CMP + 2 H+ + Diisopentadecanoylphosphatidylserine in the cytosol_0. isopentadecanoyl-CDPdiacylglycerol-serine O-phosphatidyltransferase (EC 2.7.8.8), encoded by Shewanella_baltica_S15_bc12__testmultiplegenomes.RAST.CDS.3421 or Shewanella_baltica_S15_bc12__testmultiplegenomes.RAST.CDS.2359.
- 2 H+ + Diisopentadecanoylphosphatidylserine -> CO2 + Diisopentadecanoylphosphatidylethanolamine in the cytosol_0. isopentadecanoyl-phosphatidylserine decarboxylase (EC 4.1.1.65), encoded by Shewanella_baltica_S15_bc12__testmultiplegenomes.RAST.CDS.575.
- L-Serine + CDP-1,2-diisoheptadecanoylglycerol -> CMP + 2 H+ + Diisoheptadecanoylphosphatidylserine in the cytosol_0. isoheptadecanoyl-CDPdiacylglycerol-serine O-phosphatidyltransferase (EC 2.7.8.8), encoded by Shewanella_baltica_S15_bc12__testmultiplegenomes.RAST.CDS.2359 or Shewanella_baltica_S15_bc12__testmultiplegenomes.RAST.CDS.3421.
- 2 H+ + Diisoheptadecanoylphosphatidylserine -> CO2 + Diisoheptadecanoylphosphatidylethanolamine in the cytosol_0. isoheptadecanoyl-phosphatidylserine decarboxylase (EC 4.1.1.65), encoded by Shewanella_baltica_S15_bc12__testmultiplegenomes.RAST.CDS.575.
- L-Serine + CDP-1,2-ditetradec-7-enoylglycerol -> CMP + 2 H+ + phosphatidylserine ditetradec-7-enoyl in the cytosol_0. Phosphatidylserine syntase (n-C14:1) (EC 2.7.8.8), encoded by Shewanella_baltica_S15_bc12__testmultiplegenomes.RAST.CDS.2359 or Shewanella_baltica_S15_bc12__testmultiplegenomes.RAST.CDS.3421.
- 2 H+ + phosphatidylserine ditetradec-7-enoyl -> CO2 + phosphatidylethanolamine ditetradec-7-enoyl in the cytosol_0. Phosphatidylserine decarboxylase (n-C14:1) (EC 4.1.1.65), encoded by Shewanella_baltica_S15_bc12__testmultiplegenomes.RAST.CDS.575.
- L-Serine + CDP-1,2-dihexadecanoylglycerol -> CMP + 2 H+ + phosphatidylserine dihexadecanoyl in the cytosol_0. Phosphatidylserine syntase (n-C16:0) (EC 2.7.8.8), encoded by Shewanella_baltica_S15_bc12__testmultiplegenomes.RAST.CDS.2359 or Shewanella_baltica_S15_bc12__testmultiplegenomes.RAST.CDS.3421.
- 2 H+ + phosphatidylserine dihexadecanoyl -> CO2 + phosphatidylethanolamine dihexadecanoyl in the cytosol_0. Phosphatidylserine decarboxylase (n-C16:0) (EC 4.1.1.65), encoded by Shewanella_baltica_S15_bc12__testmultiplegenomes.RAST.CDS.575.
- Glycerol-3-phosphate + fa12coa -> CoA + 1-anteisoheptadecanoyl-sn-glycerol 3-phosphate in the cytosol_0. anteisoheptadecanoyl-glycerol-3-phosphate O-acyltransferase (EC 2.3.1.15), encoded by Shewanella_baltica_S15_bc12__testmultiplegenomes.RAST.CDS.4513.
- H+ + Glycerol-3-phosphate + Palmitoyl-CoA -> CoA + 1-hexadecanoyl-sn-glycerol 3-phosphate in the cytosol_0. glycerol 3 phosphate acyl coa acyltransferase 16 0 (EC 2.3.1.15), encoded by Shewanella_baltica_S15_bc12__testmultiplegenomes.RAST.CDS.4513.
- Glycerol-3-phosphate + CDP-1,2-dianteisoheptadecanoylglycerol <-> CMP + Dianteisoheptadecanoylphosphatidylglycerophosphate in the cytosol_0. anteisoheptadecanoyl-CDPdiacylglycerol:sn-glycerol-3-phosphate 3-phosphatidyltransferase (EC 2.7.8.5), encoded by Shewanella_baltica_S15_bc12__testmultiplegenomes.RAST.CDS.2675.
- H2O + Dianteisoheptadecanoylphosphatidylglycerophosphate -> Phosphate + H+ + Dianteisoheptadecanoylphosphatidylglycerol in the cytosol_0. anteisoheptadecanoyl-Phosphatidylglycerophosphate phosphohydrolase (EC 3.1.3.27), encoded by Shewanella_baltica_S15_bc12__testmultiplegenomes.RAST.CDS.1164 or Shewanella_baltica_S15_bc12__testmultiplegenomes.RAST.CDS.359.
- Glycerol-3-phosphate + CDP-1,2-diisoheptadecanoylglycerol <-> CMP + Diisoheptadecanoylphosphatidylglycerophosphate in the cytosol_0. isoheptadecanoyl-CDPdiacylglycerol:sn-glycerol-3-phosphate 3-phosphatidyltransferase (EC 2.7.8.5), encoded by Shewanella_baltica_S15_bc12__testmultiplegenomes.RAST.CDS.2675.
- H2O + Diisoheptadecanoylphosphatidylglycerophosphate -> Phosphate + H+ + Diisoheptadecanoylphosphatidylglycerol in the cytosol_0. isoheptadecanoyl-Phosphatidylglycerophosphate phosphohydrolase (EC 3.1.3.27), encoded by Shewanella_baltica_S15_bc12__testmultiplegenomes.RAST.CDS.1164 or Shewanella_baltica_S15_bc12__testmultiplegenomes.RAST.CDS.359.
- H2O + 1-hexadec-9-enoyl-sn-glycerol 3-phosphate <-> 2 H+ + Glycerol-3-phosphate + hexadecenoate in the cytosol_0. Lysophospholipase L1 (2-acylglycerophosphotidate, n-C16:1) (periplasm) (EC 3.1.1.5), encoded by Shewanella_baltica_S15_bc12__testmultiplegenomes.RAST.CDS.4694.
- Glycerol-3-phosphate + CDP-1,2-diisotetradecanoylglycerol <-> CMP + Diisotetradecanoylphosphatidylglycerophosphate in the cytosol_0. isotetradecanoyl-CDPdiacylglycerol:sn-glycerol-3-phosphate 3-phosphatidyltransferase (EC 2.7.8.5), encoded by Shewanella_baltica_S15_bc12__testmultiplegenomes.RAST.CDS.2675.
- H2O + Diisotetradecanoylphosphatidylglycerophosphate -> Phosphate + H+ + Diisotetradecanoylphosphatidylglycerol in the cytosol_0. isotetradecanoyl-Phosphatidylglycerophosphate phosphohydrolase (EC 3.1.3.27), encoded by Shewanella_baltica_S15_bc12__testmultiplegenomes.RAST.CDS.1164 or Shewanella_baltica_S15_bc12__testmultiplegenomes.RAST.CDS.359.
- Glycerol-3-phosphate + CDP-1,2-didodecanoylglycerol <-> CMP + Phosphatidylglycerophosphate didodecanoyl in the cytosol_0. Phosphatidylglycerol synthase (n-C12:0) (EC 2.7.8.5), encoded by Shewanella_baltica_S15_bc12__testmultiplegenomes.RAST.CDS.2675.
- H2O + Phosphatidylglycerophosphate didodecanoyl -> Phosphate + H+ + Phosphatidylglycerol didodecanoyl in the cytosol_0. phosphatidylglycerol phosphate phosphatase (n-C14:0) (EC 3.1.3.27), encoded by Shewanella_baltica_S15_bc12__testmultiplegenomes.RAST.CDS.1164 or Shewanella_baltica_S15_bc12__testmultiplegenomes.RAST.CDS.359.
- Glycerol-3-phosphate + CDP-1,2-dihexadec-9-enoylglycerol <-> CMP + Phosphatidylglycerophosphate dihexadec-9-enoyl in the cytosol_0. Phosphatidylglycerol synthase (n-C16:1) (EC 2.7.8.5), encoded by Shewanella_baltica_S15_bc12__testmultiplegenomes.RAST.CDS.2675.
- H2O + Phosphatidylglycerophosphate dihexadec-9-enoyl -> Phosphate + H+ + Phosphatidylglycerol dihexadec-9-enoyl in the cytosol_0. phosphatidylglycerol phosphate phosphatase (n-C16:1) (EC 3.1.3.27), encoded by Shewanella_baltica_S15_bc12__testmultiplegenomes.RAST.CDS.1164 or Shewanella_baltica_S15_bc12__testmultiplegenomes.RAST.CDS.359.
- H2O + 1-Acyl-sn-glycero-3-phosphoglycerol hexadec-9-enoyl <-> H+ + Glycerophosphoglycerol + hexadecenoate in the cytosol_0. Lysophospholipase L1 (2-acylglycerophosphoglycerol, n-C16:1) (periplasm) (EC 3.1.1.5), encoded by Shewanella_baltica_S15_bc12__testmultiplegenomes.RAST.CDS.4694.
- H2O + Glycerophosphoglycerol -> H+ + Glycerol-3-phosphate + Glycerol in the cytosol_0. Glycerophosphodiester phosphodiesterase (Glycerophosphoglycerol) (EC 3.1.4.46), encoded by Shewanella_baltica_S15_bc12__testmultiplegenomes.RAST.CDS.95 or Shewanella_baltica_S15_bc12__testmultiplegenomes.RAST.CDS.714 or Shewanella_baltica_S15_bc12__testmultiplegenomes.RAST.CDS.572.
- H2O + 2-Acyl-sn-glycero-3-phosphoglycerol dodecanoyl <-> H+ + ddca + Glycerophosphoglycerol in the cytosol_0. Lysophospholipase L2 (2-acylglycerophosphoglycerol, n-C12:0) (EC 3.1.1.5), encoded by Shewanella_baltica_S15_bc12__testmultiplegenomes.RAST.CDS.4694.
- H2O + 1-Acyl-sn-glycero-3-phosphoethanolamine dodecanoyl <-> H+ + Glycerophosphoethanolamine + ddca in the cytosol_0. Lysophospholipase L1 (2-acylglycerophosphoethanolamine, n-C12:0) (periplasm) (EC 3.1.1.5), encoded by Shewanella_baltica_S15_bc12__testmultiplegenomes.RAST.CDS.4694.
- H2O + 2-Acyl-sn-glycero-3-phosphoethanolamine octadec-11-enoyl <-> H+ + Glycerophosphoethanolamine + octadecenoate in the cytosol_0. Lysophospholipase L2 (2-acylglycerophosphoethanolamine, n-C18:1) (EC 3.1.1.5), encoded by Shewanella_baltica_S15_bc12__testmultiplegenomes.RAST.CDS.4694.
- H2O + 2-Acyl-sn-glycero-3-phosphoethanolamine (n-C18:0) <-> H+ + Glycerophosphoethanolamine + ocdca in the cytosol_0. Lysophospholipase L2 (2-acylglycerophosphoethanolamine, n-C18:0) (EC 3.1.1.5), encoded by Shewanella_baltica_S15_bc12__testmultiplegenomes.RAST.CDS.4694.
- H2O + 1-Acyl-sn-glycero-3-phosphoethanolamine tetradecanoyl <-> H+ + Glycerophosphoethanolamine + Myristic acid in the cytosol_0. Lysophospholipase L1 (2-acylglycerophosphoethanolamine, n-C14:0) (periplasm) (EC 3.1.1.5), encoded by Shewanella_baltica_S15_bc12__testmultiplegenomes.RAST.CDS.4694.
- H2O + 1-Acyl-sn-glycero-3-phosphoethanolamine hexadecanoyl <-> H+ + Palmitate + Glycerophosphoethanolamine in the cytosol_0. Lysophospholipase L1 (2-acylglycerophosphoethanolamine, n-C16:0) (periplasm) (EC 3.1.1.5), encoded by Shewanella_baltica_S15_bc12__testmultiplegenomes.RAST.CDS.4694.
- H2O + 1-Acyl-sn-glycero-3-phosphoglycerol hexadecanoyl <-> H+ + Palmitate + Glycerophosphoglycerol in the cytosol_0. Lysophospholipase L1 (2-acylglycerophosphoglycerol, n-C16:0) (periplasm) (EC 3.1.1.5), encoded by Shewanella_baltica_S15_bc12__testmultiplegenomes.RAST.CDS.4694.
- H2O + 1-Acyl-sn-glycero-3-phosphoglycerol octadecanoyl <-> H+ + ocdca + Glycerophosphoglycerol in the cytosol_0. Lysophospholipase L1 (2-acylglycerophosphoglycerol, n-C18:0) (periplasm) (EC 3.1.1.5), encoded by Shewanella_baltica_S15_bc12__testmultiplegenomes.RAST.CDS.4694.
- ATP + ocdca + 2-Acyl-sn-glycero-3-phosphoethanolamine (n-C18:0) -> PPi + AMP + H+ + phosphatidylethanolamine dioctadecanoyl in the cytosol_0. 2-acyl-glycerophospho-ethanolamine acyltransferase (n-C18:0) (EC 2.3.1.40), encoded by Shewanella_baltica_S15_bc12__testmultiplegenomes.RAST.CDS.182.
- ATP + ocdca + 2-Acyl-sn-glycero-3-phosphoglycerol octadecanoyl -> PPi + AMP + H+ + Phosphatidylglycerol dioctadecanoyl in the cytosol_0. 2-acyl-glycerophospho-glycerol acyltransferase (n-C18:0) (EC 2.3.1.40), encoded by Shewanella_baltica_S15_bc12__testmultiplegenomes.RAST.CDS.182.
- H2O + 1,2-dioctadecanoyl-sn-glycerol 3-phosphate <-> H+ + ocdca + 2-octadecanoyl-sn-glycerol 3-phosphate in the cytosol_0. Phospholipase A1 (phosphatidate, n-C18:0) (periplasm) (EC 3.1.1.32), encoded by Shewanella_baltica_S15_bc12__testmultiplegenomes.RAST.CDS.3592.
- H2O + 2-Acyl-sn-glycero-3-phosphoglycerol octadecanoyl <-> H+ + ocdca + Glycerophosphoglycerol in the cytosol_0. Lysophospholipase L2 (2-acylglycerophosphoglycerol, n-C18:0) (EC 3.1.1.5), encoded by Shewanella_baltica_S15_bc12__testmultiplegenomes.RAST.CDS.4694.
- H2O + 1-Acyl-sn-glycero-3-phosphoglycerol tetradec-7-enoyl <-> H+ + Glycerophosphoglycerol + tetradecenoate in the cytosol_0. Lysophospholipase L1 (2-acylglycerophosphoglycerol, n-C14:1) (periplasm) (EC 3.1.1.5), encoded by Shewanella_baltica_S15_bc12__testmultiplegenomes.RAST.CDS.4694.
- H2O + 2-Acyl-sn-glycero-3-phosphoglycerol tetradecanoyl <-> H+ + Glycerophosphoglycerol + Myristic acid in the cytosol_0. Lysophospholipase L2 (2-acylglycerophosphoglycerol, n-C14:0) (EC 3.1.1.5), encoded by Shewanella_baltica_S15_bc12__testmultiplegenomes.RAST.CDS.4694.
- H2O + 2-Acyl-sn-glycero-3-phosphoglycerol octadec-11-enoyl <-> H+ + Glycerophosphoglycerol + octadecenoate in the cytosol_0. Lysophospholipase L2 (2-acylglycerophosphoglycerol, n-C18:1) (EC 3.1.1.5), encoded by Shewanella_baltica_S15_bc12__testmultiplegenomes.RAST.CDS.4694.
- H2O + 1-Acyl-sn-glycero-3-phosphoglycerol dodecanoyl <-> H+ + ddca + Glycerophosphoglycerol in the cytosol_0. Lysophospholipase L1 (2-acylglycerophosphoglycerol, n-C12:0) (periplasm) (EC 3.1.1.5), encoded by Shewanella_baltica_S15_bc12__testmultiplegenomes.RAST.CDS.4694.
- H2O + 1-Acyl-sn-glycero-3-phosphoglycerol tetradecanoyl <-> H+ + Glycerophosphoglycerol + Myristic acid in the cytosol_0. Lysophospholipase L1 (2-acylglycerophosphoglycerol, n-C14:0) (periplasm) (EC 3.1.1.5), encoded by Shewanella_baltica_S15_bc12__testmultiplegenomes.RAST.CDS.4694.
- H2O + 1-Acyl-sn-glycero-3-phosphoglycerol octadec-11-enoyl <-> H+ + Glycerophosphoglycerol + octadecenoate in the cytosol_0. Lysophospholipase L1 (2-acylglycerophosphoglycerol, n-C18:1) (periplasm) (EC 3.1.1.5), encoded by Shewanella_baltica_S15_bc12__testmultiplegenomes.RAST.CDS.4694.
- H2O + 2-Acyl-sn-glycero-3-phosphoglycerol hexadec-9-enoyl <-> H+ + Glycerophosphoglycerol + hexadecenoate in the cytosol_0. Lysophospholipase L2 (2-acylglycerophosphoglycerol, n-C16:1) (EC 3.1.1.5), encoded by Shewanella_baltica_S15_bc12__testmultiplegenomes.RAST.CDS.4694.
- ATP + hexadecenoate + 2-Acyl-sn-glycero-3-phosphoglycerol hexadec-9-enoyl -> PPi + AMP + H+ + Phosphatidylglycerol dihexadec-9-enoyl in the cytosol_0. 2-acyl-glycerophospho-glycerol acyltransferase (n-C16:1) (EC 2.3.1.40), encoded by Shewanella_baltica_S15_bc12__testmultiplegenomes.RAST.CDS.182.
- ATP + CoA + hexadecenoate -> PPi + AMP + Hexadecenoyl-CoA in the cytosol_0. fatty-acid--CoA ligase (hexadecenoate), peroxisomal, encoded by Shewanella_baltica_S15_bc12__testmultiplegenomes.RAST.CDS.81 or Shewanella_baltica_S15_bc12__testmultiplegenomes.RAST.CDS.3488 or Shewanella_baltica_S15_bc12__testmultiplegenomes.RAST.CDS.2726 or Shewanella_baltica_S15_bc12__testmultiplegenomes.RAST.CDS.4296 or Shewanella_baltica_S15_bc12__testmultiplegenomes.RAST.CDS.1971.
- H2O + 2-Acyl-sn-glycero-3-phosphoethanolamine hexadec-9-enoyl <-> H+ + Glycerophosphoethanolamine + hexadecenoate in the cytosol_0. Lysophospholipase L2 (2-acylglycerophosphoethanolamine, n-C16:1) (EC 3.1.1.5), encoded by Shewanella_baltica_S15_bc12__testmultiplegenomes.RAST.CDS.4694.
- H2O + 1-Acyl-sn-glycero-3-phosphoethanolamine tetradec-7-enoyl <-> H+ + Glycerophosphoethanolamine + tetradecenoate in the cytosol_0. Lysophospholipase L1 (2-acylglycerophosphoethanolamine, n-C14:1) (periplasm) (EC 3.1.1.5), encoded by Shewanella_baltica_S15_bc12__testmultiplegenomes.RAST.CDS.4694.
- ATP + tetradecenoate + 2-Acyl-sn-glycero-3-phosphoethanolamine tetradec-7-enoyl -> PPi + AMP + H+ + phosphatidylethanolamine ditetradec-7-enoyl in the cytosol_0. 2-acyl-glycerophospho-ethanolamine acyltransferase (n-C14:1) (EC 2.3.1.40), encoded by Shewanella_baltica_S15_bc12__testmultiplegenomes.RAST.CDS.182.
- ATP + octadecenoate + 2-Acyl-sn-glycero-3-phosphoglycerol octadec-11-enoyl -> PPi + AMP + H+ + Phosphatidylglycerol dioctadec-11-enoyl in the cytosol_0. 2-acyl-glycerophospho-glycerol acyltransferase (n-C18:1) (EC 2.3.1.40), encoded by Shewanella_baltica_S15_bc12__testmultiplegenomes.RAST.CDS.182.
- ATP + octadecenoate + 2-Acyl-sn-glycero-3-phosphoethanolamine octadec-11-enoyl -> PPi + AMP + H+ + phosphatidylethanolamine dioctadec-11-enoyl in the cytosol_0. 2-acyl-glycerophospho-ethanolamine acyltransferase (n-C18:1) (EC 2.3.1.40), encoded by Shewanella_baltica_S15_bc12__testmultiplegenomes.RAST.CDS.182.
- ATP + CoA + octadecenoate -> PPi + AMP + Octadecenoyl-CoA in the cytosol_0. fatty-acid--CoA ligase (octadecenoate), encoded by Shewanella_baltica_S15_bc12__testmultiplegenomes.RAST.CDS.81 or Shewanella_baltica_S15_bc12__testmultiplegenomes.RAST.CDS.2726 or Shewanella_baltica_S15_bc12__testmultiplegenomes.RAST.CDS.3488 or Shewanella_baltica_S15_bc12__testmultiplegenomes.RAST.CDS.1971 or Shewanella_baltica_S15_bc12__testmultiplegenomes.RAST.CDS.4296.
- -> DNA replication in the cytosol_0. DNA replication, encoded by Shewanella_baltica_S15_bc12__testmultiplegenomes.RAST.CDS.2072 or (Shewanella_baltica_S15_bc12__testmultiplegenomes.RAST.CDS.5 and Shewanella_baltica_S15_bc12__testmultiplegenomes.RAST.CDS.2 and (Shewanella_baltica_S15_bc12__testmultiplegenomes.RAST.CDS.2691 or Shewanella_baltica_S15_bc12__testmultiplegenomes.RAST.CDS.2690 or Shewanella_baltica_S15_bc12__testmultiplegenomes.RAST.CDS.2692) and Shewanella_baltica_S15_bc12__testmultiplegenomes.RAST.CDS.4052 and Shewanella_baltica_S15_bc12__testmultiplegenomes.RAST.CDS.4145 and Shewanella_baltica_S15_bc12__testmultiplegenomes.RAST.CDS.2558 and Shewanella_baltica_S15_bc12__testmultiplegenomes.RAST.CDS.1044 and (Shewanella_baltica_S15_bc12__testmultiplegenomes.RAST.CDS.2600 or Shewanella_baltica_S15_bc12__testmultiplegenomes.RAST.CDS.2599) and Shewanella_baltica_S15_bc12__testmultiplegenomes.RAST.CDS.2805 and Shewanella_baltica_S15_bc12__testmultiplegenomes.RAST.CDS.2806 and Shewanella_baltica_S15_bc12__testmultiplegenomes.RAST.CDS.1487 and Shewanella_baltica_S15_bc12__testmultiplegenomes.RAST.CDS.2380 and Shewanella_baltica_S15_bc12__testmultiplegenomes.RAST.CDS.1 and Shewanella_baltica_S15_bc12__testmultiplegenomes.RAST.CDS.2764) or Shewanella_baltica_S15_bc12__testmultiplegenomes.RAST.CDS.1661 or Shewanella_baltica_S15_bc12__testmultiplegenomes.RAST.CDS.1268 or Shewanella_baltica_S15_bc12__testmultiplegenomes.RAST.CDS.3309.
- H2O + ATP + GTP + Sulfate -> Phosphate + PPi + GDP + H+ + APS in the cytosol_0. Sulfate adenyltransferase, encoded by Shewanella_baltica_S15_bc12__testmultiplegenomes.RAST.CDS.3589 and Shewanella_baltica_S15_bc12__testmultiplegenomes.RAST.CDS.3588.
- Succinylbenzoyl-CoA -> CoA + 1-4-Dihydroxy-2-naphthoate in the cytosol_0. O-Succinylbenzoyl-CoA 1,4-dihydroxy-2-naphthoate-lyase (EC 4.1.3.36), encoded by Shewanella_baltica_S15_bc12__testmultiplegenomes.RAST.CDS.4698.
- 12-methyl-3-hydroxy-tetra-decanoyl-ACP <-> H2O + 12-methyl-trans-tetra-dec-2-enoyl-ACP in the cytosol_0. 12-methyl-3-hydroxy-tetra-decanoyl-ACP hydro-lyase (EC 4.2.1.0), encoded by Shewanella_baltica_S15_bc12__testmultiplegenomes.RAST.CDS.2680.
- H2O + LACT <-> D-Glucose + Galactose in the cytosol_0. Lactose galactohydrolase (EC 3.2.1.108, 3.2.1.23), encoded by Shewanella_baltica_S15_bc12__testmultiplegenomes.RAST.CDS.1019.
- H2O + Maltopentaose <-> D-Glucose + Maltotetraose in the cytosol_0. Maltodextrin glucosidase (maltopentaose), encoded by Shewanella_baltica_S15_bc12__testmultiplegenomes.RAST.CDS.2105 or Shewanella_baltica_S15_bc12__testmultiplegenomes.RAST.CDS.2249.
- H2O + Maltohexaose <-> D-Glucose + Maltopentaose in the cytosol_0. Maltodextrin glucosidase (maltohexaose), encoded by Shewanella_baltica_S15_bc12__testmultiplegenomes.RAST.CDS.2105 or Shewanella_baltica_S15_bc12__testmultiplegenomes.RAST.CDS.2249.
- Maltose + Maltohexaose <-> D-Glucose + Maltoheptaose in the cytosol_0. Amylomaltase (maltohexaose) (EC 2.4.1.25), encoded by Shewanella_baltica_S15_bc12__testmultiplegenomes.RAST.CDS.3213.
- Phosphate + Maltopentaose <-> Glucose-1-phosphate + Maltotetraose in the cytosol_0. Maltodextrin phosphorylase (maltopentaose), encoded by Shewanella_baltica_S15_bc12__testmultiplegenomes.RAST.CDS.3210.
- Phosphate + Maltohexaose <-> Glucose-1-phosphate + Maltopentaose in the cytosol_0. Maltodextrin phosphorylase (maltohexaose), encoded by Shewanella_baltica_S15_bc12__testmultiplegenomes.RAST.CDS.3210.
- H2O + Bis(5'-adenosyl) pentaphosphate <-> ATP + ADP in the cytosol_0. P1 P5 bis5 adenosylpentaphosphate nucleotidohydrolase ATP forming (EC 3.6.1.61), encoded by Shewanella_baltica_S15_bc12__testmultiplegenomes.RAST.CDS.3467.
- 8-methyl-3-hydroxy-decanoyl-ACP <-> H2O + 8-methyl-trans-dec-2-enoyl-ACP in the cytosol_0. 8-methyl-3-hydroxy-decanoyl-ACP hydro-lyase (EC 4.2.1.0), encoded by Shewanella_baltica_S15_bc12__testmultiplegenomes.RAST.CDS.2680.
- S-Adenosyl-L-methionine + Tetrahydropteroyltri-L-glutamate -> S-Adenosyl-homocysteine + H+ + 5-Methyltetrahydropteroyltri-L-glutamate in the cytosol_0. Methyltransferase (EC 2.1.1.-), encoded by Shewanella_baltica_S15_bc12__testmultiplegenomes.RAST.CDS.727 or Shewanella_baltica_S15_bc12__testmultiplegenomes.RAST.CDS.731 or Shewanella_baltica_S15_bc12__testmultiplegenomes.RAST.CDS.1180 or Shewanella_baltica_S15_bc12__testmultiplegenomes.RAST.CDS.726.
- ATP + 1,2-Diacyl-sn-glycerol ditetradec-7-enoyl -> ADP + 1,2-ditetradec-7-enoyl-sn-glycerol 3-phosphate in the cytosol_0. diacylglycerol kinase (n-C14:1) (EC 2.7.1.107), encoded by Shewanella_baltica_S15_bc12__testmultiplegenomes.RAST.CDS.1958.
- CTP + 1,2-ditetradec-7-enoyl-sn-glycerol 3-phosphate -> PPi + H+ + CDP-1,2-ditetradec-7-enoylglycerol in the cytosol_0. CDP-diacylglycerol synthetase (n-C14:1) (EC 2.7.7.41), encoded by Shewanella_baltica_S15_bc12__testmultiplegenomes.RAST.CDS.1477.
- ATP + 1,2-Dianteisoheptadecanoyl-sn-glycerol <-> ADP + 1,2-dianteisoheptadecanoyl-sn-glycerol 3-phosphate in the cytosol_0. anteisoheptadecanoyl-Diacylglycerol kinase (EC 2.7.1.107), encoded by Shewanella_baltica_S15_bc12__testmultiplegenomes.RAST.CDS.1958.
- CTP + 1,2-dianteisoheptadecanoyl-sn-glycerol 3-phosphate -> PPi + H+ + CDP-1,2-dianteisoheptadecanoylglycerol in the cytosol_0. anteisoheptadecanoyl-phosphatidate cytidylyltransferase (EC 2.7.7.41), encoded by Shewanella_baltica_S15_bc12__testmultiplegenomes.RAST.CDS.1477.
- 5-methyl-3-hydroxy-hexanoyl-ACP <-> H2O + 5-methyl-trans-hex-2-enoyl-ACP in the cytosol_0. 5-methyl-3-hydroxy-hexanoyl-ACP hydro-lyase (EC 4.2.1.0), encoded by Shewanella_baltica_S15_bc12__testmultiplegenomes.RAST.CDS.1483 or Shewanella_baltica_S15_bc12__testmultiplegenomes.RAST.CDS.2680.
- FADH2 + Tiglyl-CoA -> FAD + H+ + 2-Methylbutyryl-CoA in the cytosol_0. Branched chain acyl CoA dehydrogenase (EC 1.3.99.12), encoded by Shewanella_baltica_S15_bc12__testmultiplegenomes.RAST.CDS.1521.
- 7-methyl-3-hydroxy-octanoyl-ACP <-> H2O + 7-methyl-trans-oct-2-enoyl-ACP in the cytosol_0. 7-methyl-3-hydroxy-octanoyl-ACP hydro-lyase (EC 4.2.1.0), encoded by Shewanella_baltica_S15_bc12__testmultiplegenomes.RAST.CDS.1483 or Shewanella_baltica_S15_bc12__testmultiplegenomes.RAST.CDS.2680.
- H2O + ATP + Selenomethionine -> Phosphate + PPi + H+ + Se-Adenosylselenomethionine in the cytosol_0. ATP L selenomethione S adenosyltransferase (EC 2.5.1.6), encoded by Shewanella_baltica_S15_bc12__testmultiplegenomes.RAST.CDS.845.